One subsystem of xh1_transposed_filled_constrained (YahyaFarooqi/AntiGEM), a genome-scale metabolic model of Bacillus subtilis subsp. subtilis str. 168: 24 reactions and 24 genes.
The model file names no subsystems; reactions are grouped by the subsystem or pathway that their identifiers have in BiGG, VMH, KEGG or MetaCyc, so a group may be only a fragment of its pathway.

1. 4-amino-4-deoxychorismate synthase, EC 2.6.1.85
   Chorismate + L-Glutamine -> 4-amino-4-deoxychorismate + L-Glutamate  (cytosol)
   Genes: pabB [BSU00740] and pabA [BSU00750]
   Rhea 11672, 11675; KEGG R01716; MetaNetX MNXR95440

2. 4-aminobenzoate synthase, EC 4.1.3.38
   4-amino-4-deoxychorismate -> 4-Aminobenzoate + H+ + Pyruvate  (cytosol)
   Genes: pabC [BSU00760]
   Rhea 16201, 16203; KEGG R05553; MetaNetX MNXR95436

3. 1-deoxy-D-xylulose 5-phosphate synthase, EC 2.2.1.7
   Glyceraldehyde 3-phosphate + H+ + Pyruvate -> CO2 + 1-deoxy-D-xylulose 5-phosphate  (cytosol)
   Genes: dxs [BSU24270]
   Rhea 12605, 12607; KEGG R05636; MetaNetX MNXR97831

4. 1-deoxy-D-xylulose reductoisomerase, EC 1.1.1.267
   1-deoxy-D-xylulose 5-phosphate + H+ + NADPH -> 2-C-methyl-D-erythritol 4-phosphate + NADP+  (cytosol)
   Genes: dxr [BSU16550]
   Rhea 13720, 13717; KEGG R05688; MetaNetX MNXR97830

5. 2-C-methyl-D-erythritol 4-phosphate cytidylyltransferase, EC 2.7.7.60
   2-C-methyl-D-erythritol 4-phosphate + CTP + H+ -> 4-(cytidine 5'-diphospho)-2-C-methyl-D-erythritol + Diphosphate  (cytosol)
   Genes: ispD [BSU00900]
   Rhea 13430, 13429; KEGG R05633; MetaNetX MNXR96807

6. 4-(cytidine 5'-diphospho)-2-C-methyl-D-erythritol kinase, EC 2.7.1.148
   4-(cytidine 5'-diphospho)-2-C-methyl-D-erythritol + ATP -> 2-phospho-4-(cytidine 5'-diphospho)-2-C-methyl-D-erythritol + ADP + H+  (cytosol)
   Genes: ispE [BSU00460]
   Rhea 18437, 18440; KEGG R05634; MetaNetX MNXR96558

7. 2-C-methyl-D-erythritol 2,4-cyclodiphosphate synthase, EC 4.6.1.12
   2-phospho-4-(cytidine 5'-diphospho)-2-C-methyl-D-erythritol -> 2-C-methyl-D-erythritol 2,4-cyclodiphosphate + CMP  (cytosol)
   Genes: ispF [BSU00910]
   Rhea 23864, 23867; KEGG R05637; MetaNetX MNXR101424

8. 2C-methyl-D-erythritol 2,4 cyclodiphosphate dehydratase
   2-C-methyl-D-erythritol 2,4-cyclodiphosphate + NADH -> 1-hydroxy-2-methyl-2-(E)-butenyl 4-diphosphate + H2O + NAD+  (cytosol)
   Genes: ispG [BSU25070]
   MetaNetX MNXR101448

9. 1-hydroxy-2-methyl-2-(E)-butenyl 4-diphosphate reductase (dmpp), EC 1.17.1.2
   1-hydroxy-2-methyl-2-(E)-butenyl 4-diphosphate + H+ + NADH -> Dimethylallyl diphosphate + H2O + NAD+  (cytosol)
   Genes: ispH [BSU25160]
   MetaNetX MNXR97524

10. Dimethylallyltranstransferase, EC 2.5.1.1
   Dimethylallyl diphosphate + Isopentenyl diphosphate -> Geranyl diphosphate + Diphosphate  (cytosol)
   Genes: ispA [BSU24280]
   Rhea 22410, 22409; KEGG R01658; MetaNetX MNXR97512

11. Geranyltranstransferase, EC 2.5.1.10
   Geranyl diphosphate + Isopentenyl diphosphate -> Farnesyl diphosphate + Diphosphate  (cytosol)
   Genes: ispA [BSU24280]
   Rhea 19361, 19364; KEGG R02003; MetaNetX MNXR99634

12. 1-hydroxy-2-methyl-2-(E)-butenyl 4-diphosphate reductase (ipdp), EC 1.17.1.2
   1-hydroxy-2-methyl-2-(E)-butenyl 4-diphosphate + H+ + NADH -> H2O + Isopentenyl diphosphate + NAD+  (cytosol)
   Genes: ispH [BSU25160]
   MetaNetX MNXR100874

13. Dihydrofolate synthase, EC 6.3.2.12, 6.3.2.17
   ATP + Dihydropteroate + L-Glutamate -> ADP + 7,8-Dihydrofolate + H+ + Phosphate  (cytosol)
   Genes: folC [BSU28080]
   Rhea 23585, 23587; KEGG R02237; MetaNetX MNXR140043

14. Dihydrofolate reductase, EC 1.5.1.3
   7,8-Dihydrofolate + H+ + NADPH <-> NADP+ + 5,6,7,8-Tetrahydrofolate  (cytosol)
   Genes: dfrA [BSU21810]
   Rhea 15010, 15009; KEGG R00939; MetaNetX MNXR97401

15. L-aspartate oxidase, EC 1.4.3.16
   L-Aspartate + O2 -> Hydrogen peroxide + H+ + Iminoaspartate  (cytosol)
   Genes: nadB [BSU27870]
   Rhea 25879, 25878; KEGG R00481; MetaNetX MNXR96094

16. Quinolinate synthase, EC 2.5.1.72
   Dihydroxyacetone phosphate + Iminoaspartate -> 2 H2O + Phosphate + Quinolinate  (cytosol)
   Genes: nadA [BSU27850]
   Rhea 25889, 25891; KEGG R04292; MetaNetX MNXR103400

17. Nicotinate-nucleotide diphosphorylase (carboxylating), EC 2.4.2.19
   2 H+ + 5-Phospho-alpha-D-ribose 1-diphosphate + Quinolinate -> CO2 + Nicotinate D-ribonucleotide + Diphosphate  (cytosol)
   Genes: nadC [BSU27860]
   Rhea 12735, 12733; KEGG R03348; MetaNetX MNXR101980

18. GTP cyclohydrolase I, EC 3.5.4.16
   GTP + H2O -> 2-Amino-4-hydroxy-6-(erythro-1,2,3-trihydroxypropyl)dihydropteridine triphosphate + Formate + H+  (cytosol)
   Genes: folEA [BSU22780]
   Rhea 17476, 17473; KEGG R00424; MetaNetX MNXR100453

19. NAD kinase, EC 2.7.1.23
   ATP + NAD+ -> ADP + H+ + NADP+  (cytosol)
   Genes: ppnKA [BSU11610]
   Rhea 18631, 18632; KEGG R00104; MetaNetX MNXR101882

20. NAD synthase (nh3), EC 6.3.5.1, 6.3.1.5
   ATP + Deamino-NAD+ + Ammonium -> AMP + H+ + NAD+ + Diphosphate  (cytosol)
   Genes: nadE [BSU03130]
   Rhea 21188, 21190; KEGG R00189; MetaNetX MNXR101897

21. O-succinylbenzoate-CoA synthase, EC 4.2.1.113
   2-Succinyl-6-hydroxy-2,4-cyclohexadiene-1-carboxylate -> H2O + O-Succinylbenzoate  (cytosol)
   Genes: menC [BSU30780]
   Rhea 10196, 10199; KEGG R04031; MetaNetX MNXR108605

22. O-succinylbenzoate-CoA ligase, EC 6.2.1.26
   ATP + CoA + O-Succinylbenzoate -> AMP + Diphosphate + O-Succinylbenzoyl-CoA  (cytosol)
   Genes: menE [BSU30790]
   Rhea 17012, 17011; KEGG R04030; MetaNetX MNXR104612

23. Naphthoate synthase, EC 4.1.3.36
   O-Succinylbenzoyl-CoA -> CoA + 1,4-Dihydroxy-2-naphthoate  (cytosol)
   Genes: menB [BSU30800]
   Rhea 15526, 15528; KEGG R04150; MetaNetX MNXR102012

24. Isochorismate synthase, EC 5.4.4.2
   Chorismate <-> Isochorismate  (cytosol)
   Genes: menF [BSU30830] or dhbC [BSU31990]
   Rhea 18986, 18985; KEGG R01717; MetaNetX MNXR100784

Subsystem: Cofactor and Prosthetic Group Biosynthesis